C_beijerinckii_791 (DriesClose/Validation-PaRMMoSaHN): 4-hydroxymandelate degradation
Organism: an organism or community that the file does not name
4 reactions and 5 genes.

reaction | equation | compartment | EC | gene rule | PMID
rxn01294_c0: benzoylformate carboxy-lyase (benzaldehyde-forming) | H+ + Benzoylformate -> CO2 + Benzaldehyde | cytosol | 4.1.1.7 | HFBJIN_01280 | -
rxn01933_c0: 4-Hydroxybenzoylformate carboxy-lyase | H+ + 4-Hydroxybenzoylformate -> CO2 + p-Hydroxybenzaldehyde | cytosol | 4.1.1.7 | HFBJIN_01280 | -
rxn00957_c0: 4-hydroxybenzaldehyde:NAD+ oxidoreductase | H2O + NAD + p-Hydroxybenzaldehyde <-> 2 H+ + NADH + 4-Hydroxybenzoate | cytosol | 1.2.1.64 | HFBJIN_04055 or HFBJIN_11770 or HFBJIN_13430 or HFBJIN_25270 | -
rxn07482_c0: 3-hydroxybenzaldehyde:NAD+ oxidoreductase | H2O + NAD + 3-Hydroxybenzaldehyde <-> 2 H+ + NADH + 3-Hydroxybenzoate | cytosol | 1.2.1.64 | HFBJIN_04055 or HFBJIN_11770 or HFBJIN_13430 or HFBJIN_25270 | -